Cardiolipin Biosynthesis CL(i-12:0/a-17:0/i-16:0/a-15:0) (SMP0050273, PW051181)

Organism: Homo sapiens
Category: Disease

Description
Cardiolipin (CL) is an important component of the inner mitochondrial membrane where it constitutes about 20% of the total lipid composition. It is essential for the optimal function of numerous enzymes that are involved in mitochondrial energy metabolism. (Wikipedia) Cardiolipin biosynthesis occurs mainly in the mitochondria, but there also exists an alternative synthesis route for CDP-diacylglycerol that takes place in the endoplasmic reticulum. This second route may supplement this pathway. All membrane-localized enzymes are coloured dark green in the image. First, dihydroxyacetone phosphate (or glycerone phosphate) from glycolysis is used by the cytosolic enzyme glycerol-3-phosphate dehydrogenase [NAD(+)] to synthesize sn-glycerol 3-phosphate. Second, the mitochondrial outer membrane enzyme glycerol-3-phosphate acyltransferase esterifies an acyl-group to the sn-1 position of sn-glycerol 3-phosphate to form 1-acyl-sn-glycerol 3-phosphate (lysophosphatidic acid or LPA). Third, the enzyme 1-acyl-sn-glycerol-3-phosphate acyltransferase converts LPA into phosphatidic acid (PA or 1,2-diacyl-sn-glycerol 3-phosphate) by esterifying an acyl-group to the sn-2 position of the glycerol backbone. PA is then transferred to the inner mitochondrial membrane to continue cardiolipin synthesis. Fourth, magnesium-dependent phosphatidate cytidylyltransferase catalyzes the conversion of PA into CDP-diacylglycerol. Fifth, CDP-diacylglycerol--glycerol-3-phosphate 3-phosphatidyltransferase synthesizes phosphatidylglycerophosphate (PGP). Sixth, phosphatidylglycerophosphatase and protein-tyrosine phosphatase dephosphorylates PGP to form phosphatidylglycerol (PG). Last, cardiolipin synthase catalyzes the synthesis of cardiolipin by transferring a phosphatidyl group from a second CDP-diacylglycerol to PG. It requires a divalent metal cation cofactor. Newly synthesized cardiolipins undergo remodeling, a process carried out by the enzyme tafazzin. A mutated tafazzin gene disrupts this post-synthetic remodeling and causes Barth syndrome (BTHS), an X-linked human disease (PMID: 16973164). BTHS patients seem to lack acyl specificity and consequently, many potential cardiolipin species can exist (PMID: 16226238).

Reactions
1. NADH + Dihydroxyacetone phosphate + Hydrogen Ion => NAD + Glycerol 3-phosphate; enzyme: Glycerol-3-phosphate dehydrogenase [NAD(+)], cytoplasmic (GPD1)
2. Isododecanoyl-CoA + Glycerol 3-phosphate => Coenzyme A + LPA(i-12:0/0:0); enzyme: Glycerol-3-phosphate acyltransferase 1, mitochondrial (GPAM)
3. LPA(i-12:0/0:0) + Anteisoheptadecanoyl-CoA => Coenzyme A + PA(i-12:0/a-17:0); enzyme: 1-acyl-sn-glycerol-3-phosphate acyltransferase epsilon (AGPAT5)
4. Cytidine triphosphate + PA(i-12:0/a-17:0) => CDP-DG(i-12:0/a-17:0) + Pyrophosphate; enzyme: Phosphatidate cytidylyltransferase 2 (CDS2); EC 2.7.7.41
5. CDP-DG(i-12:0/a-17:0) + Glycerol 3-phosphate => Cytidine monophosphate + PGP(i-12:0/a-17:0); enzyme: CDP-diacylglycerol--glycerol-3-phosphate 3-phosphatidyltransferase, mitochondrial (PGS1); EC 2.7.8.5
6. Water + PGP(i-12:0/a-17:0) => Phosphate + PG(i-12:0/a-17:0); enzyme: Phosphatidylglycerophosphatase and protein-tyrosine phosphatase 1 (PTPMT1)
7. PG(i-12:0/a-17:0) + CDP-DG(i-16:0/a-15:0) => Cytidine monophosphate + CL(i-12:0/a-17:0/i-16:0/a-15:0); enzyme: Cardiolipin synthase (CRLS1)

Linked pathways
Glycolysis via Dihydroxyacetone phosphate

Proteins
Phosphatidate cytidylyltransferase 2 (CDS2, O95674); Cardiolipin synthase (CRLS1, Q9UJA2); CDP-diacylglycerol--glycerol-3-phosphate 3-phosphatidyltransferase, mitochondrial (PGS1, Q32NB8); Glycerol-3-phosphate acyltransferase 1, mitochondrial (GPAM, Q9HCL2); Glycerol-3-phosphate dehydrogenase [NAD(+)], cytoplasmic (GPD1, P21695); Phosphatidylglycerophosphatase and protein-tyrosine phosphatase 1 (PTPMT1, Q8WUK0); 1-acyl-sn-glycerol-3-phosphate acyltransferase epsilon (AGPAT5, Q9NUQ2)

Metabolites
Anteisoheptadecanoyl-CoA; CDP-DG(i-12:0/a-17:0); CDP-DG(i-16:0/a-15:0); CL(i-12:0/a-17:0/i-16:0/a-15:0); Coenzyme A; Cytidine monophosphate; Cytidine triphosphate; Dihydroxyacetone phosphate; Glycerol 3-phosphate; Hydrogen Ion; Isododecanoyl-CoA; LPA(i-12:0/0:0); NAD; NADH; PA(i-12:0/a-17:0); PG(i-12:0/a-17:0); PGP(i-12:0/a-17:0); Phosphate; Pyrophosphate; Water

References
PMID 16678169, PMID 21173190, PMID 22409430, PMID 18238778, PMID 16460752, PMID 24549054, PMID 7772607, PMID 14702039, PMID 17974005